Starch and sucrose metabolism - Enterobacter sp. AN-K1
KEGG pathway enk00500
Organism: Enterobacter sp. AN-K1 (Prokaryotes > Bacteria > Enterobacteria > Enterobacter)
The steps and any description are KEGG's general ones. This genome's genes are matched to them by orthology.
Class: Metabolism > Carbohydrate metabolism

## Trehalose biosynthesis, D-glucose-1P => trehalose (module M00565, complete in this genome)
(1) D-Glucose 1-phosphate => ADP-glucose. ATP + D-Glucose 1-phosphate <=> Diphosphate + ADP-glucose (R00948, EC 2.7.7.27). Catalysed by glucose-1-phosphate adenylyltransferase: glgC (LOC22_09120).
(2) ADP-glucose => Amylose. ADP-glucose + Amylose <=> ADP + Amylose (R02421, EC 2.4.1.21). Catalysed by starch synthase: glgA (LOC22_09115).
(3) Amylose <=> Starch (R02110, EC 2.4.1.18). Catalysed by 1,4-alpha-glucan branching enzyme: glgB (LOC22_09130).
(4) Starch => Maltodextrin. Starch + n H2O <=> (n+1) Maltodextrin (R11261, EC 3.2.1.68). Catalysed by isoamylase: glgX (LOC22_21360).
(5) Maltodextrin <=> 1-alpha-D-[(1->4)-alpha-D-Glucosyl](n-1)-alpha-D-glucopyranoside (R01824, EC 5.4.99.15). Catalysed by (1->4)-alpha-D-glucan 1-alpha-D-glucosylmutase: treY (LOC22_21365).
(6) 1-alpha-D-[(1->4)-alpha-D-Glucosyl](n-1)-alpha-D-glucopyranoside => alpha,alpha-Trehalose. 1-alpha-D-[(1->4)-alpha-D-Glucosyl](n-1)-alpha-D-glucopyranoside + H2O <=> alpha,alpha-Trehalose + Maltodextrin (R11256, EC 3.2.1.141). Catalysed by maltooligosyltrehalose trehalohydrolase: treZ (LOC22_21370).

## Glycogen degradation, glycogen => glucose-6P (module M00855, complete in this genome)
(1) Starch => D-Glucose 1-phosphate. Starch + Orthophosphate <=> Amylose + D-Glucose 1-phosphate (R02111, EC 2.4.1.1). Catalysed by glycogen phosphorylase: malP (LOC22_09080), glgP (LOC22_09110); 4-alpha-glucanotransferase: malQ (LOC22_09075); glycogen debranching enzyme: glgX (LOC22_09125).
(2) D-Glucose 1-phosphate <=> D-Glucose 6-phosphate (R08639, EC 5.4.2.2). Catalysed by phosphoglucomutase: pgm (LOC22_17030).

## Further reactions
- D-Glucose 1-phosphate => UDP-glucose. UTP + D-Glucose 1-phosphate <=> Diphosphate + UDP-glucose (R00289, EC 2.7.7.9). Catalysed by UTP--glucose-1-phosphate uridylyltransferase: galU (LOC22_00570), galF (LOC22_02565).
- D-Glucose => D-Glucose 6-phosphate. ATP + D-Glucose <=> ADP + D-Glucose 6-phosphate (R00299, EC 2.7.1.2). Catalysed by glucokinase: glk (LOC22_03810).
- alpha,alpha-Trehalose => D-Glucose. alpha,alpha-Trehalose + H2O <=> 2 D-Glucose (R00010, EC 3.2.1.28). Catalysed by alpha,alpha-trehalase: LOC22_00965, LOC22_09505.
- beta-D-Glucose 1-phosphate <=> D-Glucose 6-phosphate (R11310, EC 5.4.2.6). Catalysed by beta-phosphoglucomutase: pgmB (LOC22_00160).
- D-Glucose 6-phosphate <=> D-Fructose 6-phosphate (R00771, EC 5.3.1.9). Catalysed by glucose-6-phosphate isomerase: pgi (LOC22_12270); glucose-6-phosphate isomerase, archaeal: LOC22_14190, LOC22_14195.
- UDP-glucose + D-Glucose 6-phosphate => alpha,alpha'-Trehalose 6-phosphate. UDP-glucose + alpha-D-Glucose 6-phosphate <=> UDP + alpha,alpha'-Trehalose 6-phosphate (R02737, EC 2.4.1.15). Catalysed by trehalose 6-phosphate synthase: otsA (LOC22_01525).
- alpha,alpha'-Trehalose 6-phosphate => D-Glucose + D-Glucose 6-phosphate. H2O + alpha,alpha'-Trehalose 6-phosphate <=> D-Glucose + D-Glucose 6-phosphate (R00837, EC 3.2.1.122, 3.2.1.93). Catalysed by trehalose-6-phosphate hydrolase: treC (LOC22_13330); maltose-6'-phosphate glucosidase: LOC22_04390, LOC22_10875.
- alpha,alpha'-Trehalose 6-phosphate => alpha,alpha-Trehalose. alpha,alpha'-Trehalose 6-phosphate + H2O <=> alpha,alpha-Trehalose + Orthophosphate (R02778, EC 3.1.3.12). Catalysed by trehalose 6-phosphate phosphatase: otsB (LOC22_01530).
- alpha,alpha-Trehalose => alpha,alpha'-Trehalose 6-phosphate. alpha,alpha-Trehalose + Protein N(pi)-phospho-L-histidine <=> alpha,alpha'-Trehalose 6-phosphate + Protein histidine (R02780, EC 2.7.1.201). Catalysed by sugar PTS system EIIA component: crr (LOC22_03945); trehalose PTS system EIIBC or EIIBCA component: treB (LOC22_13335).
- Cellobiose => D-Glucose. Cellobiose + H2O <=> 2 D-Glucose (R00306, EC 3.2.1.21). Catalysed by beta-glucosidase: bglX (LOC22_02965).
- Cellobiose => 6-Phospho-beta-D-glucosyl-(1,4)-D-glucose. Protein N(pi)-phospho-L-histidine + Cellobiose <=> Protein histidine + 6-Phospho-beta-D-glucosyl-(1,4)-D-glucose (R11172, EC 2.7.1.205). Catalysed by cellobiose PTS system EIIA component: LOC22_11005, LOC22_12100, chbA (LOC22_19470); cellobiose PTS system EIIB component: LOC22_11020, LOC22_12105, chbB (LOC22_19460); cellobiose PTS system EIIC component: celB (LOC22_04165), LOC22_06350, LOC22_11015, LOC22_13885, LOC22_15685, LOC22_17675, chbC (LOC22_19465).
- 6-Phospho-beta-D-glucosyl-(1,4)-D-glucose => D-Glucose 6-phosphate + D-Glucose. 6-Phospho-beta-D-glucosyl-(1,4)-D-glucose + H2O <=> D-Glucose + D-Glucose 6-phosphate (R00839, EC 3.2.1.86). Catalysed by 6-phospho-beta-glucosidase: LOC22_15680, LOC22_19480; 6-phospho-beta-glucosidase: LOC22_04195, LOC22_05825, LOC22_06345, bglA (LOC22_06640), LOC22_11010, LOC22_17670.
- Cellodextrin => Cellobiose + D-Glucose. Cellodextrin + (n-2) H2O <=> (n-2) D-Glucose + Cellobiose (R02887, EC 3.2.1.21). Catalysed by beta-glucosidase: bglX.
- Starch <=> Dextrin + Maltose (R02112, EC 3.2.1.1). Catalysed by alpha-amylase: amyA (LOC22_02040), LOC22_09745; maltose alpha-D-glucosyltransferase / alpha-amylase: LOC22_06490.
- Maltose => D-Glucose. Maltose + H2O <=> 2 D-Glucose (R00028, EC 3.2.1.20). Catalysed by alpha-glucosidase: malZ (LOC22_15550), LOC22_17695.
- Maltose <=> alpha,alpha-Trehalose (R01557, EC 5.4.99.16). Catalysed by maltose alpha-D-glucosyltransferase / alpha-amylase: LOC22_06490.
- Maltose => Maltose 6'-phosphate. Protein N(pi)-phospho-L-histidine + Maltose <=> Protein histidine + Maltose 6'-phosphate (R04111, EC 2.7.1.208). Catalysed by alpha-glucoside PTS system EIICB component: LOC22_10870; sugar PTS system EIIA component: crr; maltose/glucose PTS system EIICB component: LOC22_04385, LOC22_06075, malX (LOC22_07800), malX (LOC22_20150).
- Maltose 6'-phosphate => D-Glucose + D-Glucose 6-phosphate. H2O + Maltose 6'-phosphate <=> D-Glucose + D-Glucose 6-phosphate (R00838, EC 3.2.1.122). Catalysed by maltose-6'-phosphate glucosidase: LOC22_04390, LOC22_10875.
- Maltose => D-Glucose + Amylose. Amylose + n D-Glucose <=> n Maltose (R05196, EC 2.4.1.25). Catalysed by 4-alpha-glucanotransferase: malQ.
- Maltodextrin => Maltose. Maltodextrin + H2O <=> Maltose (R11262, EC 3.2.1.1). Catalysed by alpha-amylase: amyA, LOC22_09745; maltose alpha-D-glucosyltransferase / alpha-amylase: LOC22_06490.
- Sucrose => D-Glucose + D-Fructose. Sucrose + H2O <=> D-Fructose + D-Glucose (R00801, EC 3.2.1.20, 3.2.1.26). Catalysed by alpha-glucosidase: malZ, LOC22_17695; beta-fructofuranosidase: LOC22_21450.
- D-Fructose => D-Fructose 6-phosphate. ATP + D-Fructose <=> ADP + D-Fructose 6-phosphate (R00760, EC 2.7.1.4). Catalysed by fructokinase: mak (LOC22_15515), LOC22_21465.
- Sucrose => Sucrose 6-phosphate. Sucrose + Protein N(pi)-phospho-L-histidine <=> Sucrose 6-phosphate + Protein histidine (R00811, EC 2.7.1.211). Catalysed by sucrose PTS system EIIBCA or EIIBC component: LOC22_04550, LOC22_21455.
- Sucrose 6-phosphate => D-Fructose + D-Glucose 6-phosphate. Sucrose 6-phosphate + H2O <=> D-Fructose + D-Glucose 6-phosphate (R03921, EC 3.2.1.26). Catalysed by beta-fructofuranosidase: LOC22_21450.
- UDP-glucose => Cellulose. UDP-glucose + Cellulose <=> UDP + Cellulose (R02889, EC 2.4.1.12). Catalysed by cellulose synthase (UDP-forming): bcsA (LOC22_09595).
- beta-D-Glucoside => D-Glucose. beta-D-Glucoside + H2O <=> D-Glucose + ROH (R03527, EC 3.2.1.21). Catalysed by beta-glucosidase: bglX.

## Modules complete in this genome
- Trehalose biosynthesis, D-glucose-1P => trehalose (M00565)
- Glycogen degradation, glycogen => glucose-6P (M00855)
- Glycogen biosynthesis, glucose-1P => glycogen/starch (M00854)
